One subsystem of output_orthofinder_from_UTI89 (PaulineGHG/aucomana), a genome-scale metabolic model of an organism or community that the file does not name: 13 reactions and 21 genes.

reaction | equation | compartment | EC | gene rule | PMID
NAD-dependent malic enzyme | (S)-malate + NAD+ → pyruvate + CO2 + NADH | cytosol | - | LF82_1254 | -
phosphoenolpyruvate synthase | H2O + ATP + pyruvate ⇌ 2 H+ + phosphate + phosphoenolpyruvate + AMP | cytosol | - | LF82_1709 | -
enolase | 2-phospho-D-glycerate ⇌ H2O + phosphoenolpyruvate | cytosol | - | LF82_0562 | -
2,3-bisphosphoglycerate-independent phosphoglycerate mutase | 2-phospho-D-glycerate ⇌ 3-phospho-D-glycerate | cytosol | - | (LF82_0916) or (LF82_0917) | -
phosphoglycerate kinase | 3-phospho-D-glycerate + ATP ⇌ 3-phospho-D-glyceroyl phosphate + ADP | cytosol | - | LF82_1630 | -
glyceraldehyde-3-phosphate dehydrogenase A | D-glyceraldehyde 3-phosphate + phosphate + NAD+ ⇌ H+ + 3-phospho-D-glyceroyl phosphate + NADH | cytosol | - | (LF82_0801) or (LF82_0802) | -
hypothetical protein | β-D-fructose 1,6-bisphosphate ⇌ glycerone phosphate + D-glyceraldehyde 3-phosphate | cytosol | - | (LF82_566) or (LF82_0623) or (LF82_0624) | -
triosephosphate isomerase | D-glyceraldehyde 3-phosphate ⇌ glycerone phosphate | cytosol | - | LF82_2292 | -
fructose-1,6-bisphosphatase | β-D-fructose 1,6-bisphosphate + H2O → phosphate + β-D-fructofuranose 6-phosphate | cytosol | - | (LF82_0874) or (LF82_0625) | -
glucose-6-phosphate isomerase | D-glucopyranose 6-phosphate ⇌ β-D-fructofuranose 6-phosphate | cytosol | - | LF82_1629 | -
malate dehydrogenase | (S)-malate + NAD+ ⇌ oxaloacetate + NADH + H+ | cytosol | - | (LF82_1386) or (LF82_2638) or (LF82_3339) or (LF82_1254) or (LF82_1284) | -
ATP phosphoenolpyruvate carboxykinase | oxaloacetate + ATP → phosphoenolpyruvate + ADP + CO2 | cytosol | - | LF82_1601 | -
NADP-dependent malate dehydrogenase | (S)-malate + NADP+ → pyruvate + CO2 + NADPH | cytosol | - | LF82_1255 | -

Genes: LF82_1254, LF82_0562, LF82_0916, LF82_0917, LF82_566, LF82_0623, LF82_0624, LF82_0874, LF82_0625, LF82_0801, LF82_0802, LF82_1386, LF82_2638, LF82_3339, LF82_1284, LF82_1255, LF82_1601, LF82_1709, LF82_1629, LF82_1630, LF82_2292

Subsystem: gluconeogenesis I